ROS detoxification in Helicobacter pylori 83
Subsystem of AGORA2 Helicobacter pylori 83, a genome-scale metabolic model of Helicobacter pylori 83, version 2.01. It holds 3 reactions and 7 genes.
Reactions are grouped by the subsystem they have in other AGORA2 strains.

1. Superoxide Dismutase, EC 1.15.1.1
   2 H+ + 2 superoxide -> Hydrogen peroxide + O2  (cytoplasm)
   Genes: HMPREF0462_RS05230

2. hydrogen peroxide reductase (thioredoxin), EC 1.11.1.7
   Hydrogen peroxide + Reduced thioredoxin -> 2 H2O + Oxidized thioredoxin  (cytoplasm)
   Genes: HMPREF0462_RS02825 or HMPREF0462_RS07030

3. Hydrogen-Peroxide:Hydrogen-Peroxide Oxidoreductase Ec:1.11.1.6
   2 Hydrogen peroxide -> 2 H2O + O2  (cytoplasm)
   Genes: WP_000719538.1 or HMPREF0462_RS02545 or HMPREF0462_RS02585 or WP_000247339.1 or WP_000719538.1 or HMPREF0462_RS02545 or HMPREF0462_RS02585 or WP_000247339.1